# Galactose metabolism - Rhodococcus sp. WB1
KEGG pathway rhow00052
Organism: Rhodococcus sp. WB1 (Prokaryotes > Bacteria > Actinomycetota > Rhodococcus)
The steps and any description are KEGG's general ones. This genome's genes are matched to them by orthology.
Class: Metabolism > Carbohydrate metabolism

## Galactose degradation, Leloir pathway, galactose => alpha-D-glucose-1P (module M00632, complete in this genome)
Step 1: D-Galactose <=> alpha-D-Galactose (R10619, EC 5.1.3.3). Catalysed by aldose 1-epimerase: A4U64_18345.
Step 2: alpha-D-Galactose => alpha-D-Galactose 1-phosphate. ATP + alpha-D-Galactose <=> ADP + alpha-D-Galactose 1-phosphate (R01092, EC 2.7.1.6). Catalysed by galactokinase: A4U64_04090.
Step 3: alpha-D-Galactose 1-phosphate + UDP-glucose <=> UDP-alpha-D-galactose + D-Glucose 1-phosphate. UDP-glucose + alpha-D-Galactose 1-phosphate <=> D-Glucose 1-phosphate + UDP-alpha-D-galactose (R00955, EC 2.7.7.12). Catalysed by UDPglucose--hexose-1-phosphate uridylyltransferase: A4U64_04085.
Step 4: UDP-alpha-D-galactose <=> UDP-glucose. UDP-glucose <=> UDP-alpha-D-galactose (R00291, EC 5.1.3.2). Catalysed by UDP-glucose 4-epimerase: A4U64_05390, A4U64_12595, A4U64_23165.

## Further reactions
- UDP-alpha-D-galactose <=> UDP-alpha-D-galactofuranose (R00505, EC 5.4.99.9). Catalysed by UDP-galactopyranose mutase: A4U64_23310.
- D-Tagatose 6-phosphate <=> D-Tagatose 1,6-bisphosphate. D-Tagatose 6-phosphate + ATP <=> D-Tagatose 1,6-bisphosphate + ADP (R03236, EC 2.7.1.11). Catalysed by 6-phosphofructokinase 2: A4U64_11665; ATP-dependent phosphofructokinase / diphosphate-dependent phosphofructokinase: A4U64_08320.
- D-Tagatose 6-phosphate <=> D-Tagatose 1,6-bisphosphate. CTP + D-Tagatose 6-phosphate <=> CDP + D-Tagatose 1,6-bisphosphate (R03237, EC 2.7.1.11). Catalysed by 6-phosphofructokinase 2: A4U64_11665.
- D-Tagatose 6-phosphate <=> D-Tagatose 1,6-bisphosphate. UTP + D-Tagatose 6-phosphate <=> UDP + D-Tagatose 1,6-bisphosphate (R03238, EC 2.7.1.11). Catalysed by 6-phosphofructokinase 2: A4U64_11665.
- D-Tagatose 6-phosphate <=> D-Tagatose 1,6-bisphosphate. ITP + D-Tagatose 6-phosphate <=> IDP + D-Tagatose 1,6-bisphosphate (R03239, EC 2.7.1.11). Catalysed by 6-phosphofructokinase 2: A4U64_11665.
- alpha-D-Glucose <=> alpha-D-Glucose 6-phosphate. ATP + alpha-D-Glucose <=> ADP + alpha-D-Glucose 6-phosphate (R01786, EC 2.7.1.2). Catalysed by glucokinase: A4U64_02040, A4U64_09260, A4U64_25760.
- Sucrose => D-Glucose + D-Fructose. Sucrose + H2O <=> D-Fructose + D-Glucose (R00801, EC 3.2.1.20). Catalysed by alpha-glucosidase: A4U64_10900, A4U64_13895.
- D-Glucose 1-phosphate <=> UDP-glucose. UTP + D-Glucose 1-phosphate <=> Diphosphate + UDP-glucose (R00289, EC 2.7.7.9). Catalysed by UTP--glucose-1-phosphate uridylyltransferase: A4U64_03685, A4U64_17570.
- D-Glucose 1-phosphate <=> alpha-D-Glucose 6-phosphate (R00959, EC 5.4.2.2). Catalysed by phosphoglucomutase: A4U64_07945.

## Modules complete in this genome
- Galactose degradation, Leloir pathway, galactose => alpha-D-glucose-1P (M00632)
- UDP-Gal biosynthesis, Gal => UDP-Gal (M00554)
- UDP-Galf biosynthesis, UDP-Glc => UDP-Galf (M01004)
